Riboflavin metabolism in an organism or community that the file does not name
Subsystem of Clostridium_sp__L2-50_fna_assembly_RAST_fbamodel_SEED_model (hzauzqy/Exogenous-Nutrients), a genome-scale metabolic model of an organism or community that the file does not name. It holds 9 reactions and 5 genes.
The model file names no subsystems; reactions are grouped by the subsystem or pathway that their identifiers have in BiGG, VMH, KEGG or MetaCyc, so a group may be only a fragment of its pathway.

- D-Ribulose5-phosphate => H+ + Formate + 3-4-dihydroxy-2-butanone4-phosphate in the cytosol_0. D ribulose 5 phosphate formate lyase L 3 4 dihydroxybutan 2 one 4 phosphate forming (EC 4.1.99.12), encoded by COBRAProtein6 [Clostridium_sp._L2-50.fna_assembly.RAST.CDS.201].
- 3-4-dihydroxy-2-butanone4-phosphate + 4--1-D-Ribitylamino-5-aminouracil => H+ + 2 H2O + Phosphate + 6-7-Dimethyl-8--1-D-ribityllumazine in the cytosol_0. 5 amino 6 D ribitylaminouracil butanedionetransferase (EC 2.5.1.78), encoded by COBRAProtein279 [Clostridium_sp._L2-50.fna_assembly.RAST.CDS.200].
- H+ + 2 6-7-Dimethyl-8--1-D-ribityllumazine => Riboflavin + 4--1-D-Ribitylamino-5-aminouracil in the cytosol_0. 6 7 Dimethyl 8 1 D ribityllumazine 6 7 dimethyl 8 1 D ribityllumazine 2 3 butanediyltransferase (EC 2.5.1.9), encoded by COBRAProtein455 [Clostridium_sp._L2-50.fna_assembly.RAST.CDS.202].
- ATP + Riboflavin <=> H+ + ADP + FMN in the cytosol_0. ATP:riboflavin 5'-phosphotransferase (EC 2.7.1.26), encoded by COBRAProtein34 [Clostridium_sp._L2-50.fna_assembly.RAST.CDS.2048].
- ATP + FMN => PPi + FAD in the cytosol_0. ATP:FMN adenylyltransferase (EC 2.7.7.2), encoded by COBRAProtein34 [Clostridium_sp._L2-50.fna_assembly.RAST.CDS.2048].
- 3 H2O + GTP => PPi + 3 H+ + Formate + 2,5-Diamino-6-(5'-phosphoribosylamino)-4-pyrimidineone in the cytosol_0. GTP 7 8 8 9 dihydrolase diphosphate forming (EC 3.5.4.25), encoded by COBRAProtein6 [Clostridium_sp._L2-50.fna_assembly.RAST.CDS.201].
- H+ + H2O + 2,5-Diamino-6-(5'-phosphoribosylamino)-4-pyrimidineone => NH3 + 5-Amino-6--5-phosphoribosylaminouracil in the cytosol_0. 2 5 Diamino 6 hydroxy 4 5 phosphoribosylamino pyrimidine 2 aminohydrolase (EC 3.5.4.26), encoded by COBRAProtein466 [Clostridium_sp._L2-50.fna_assembly.RAST.CDS.203].
- NADP + 5-Amino-6--5-phosphoribitylaminouracil <=> H+ + NADPH + 5-Amino-6--5-phosphoribosylaminouracil in the cytosol_0. 5-amino-6-(5-phosphoribitylamino)uracil:NADP+ 1'-oxidoreductase (EC 1.1.1.193), encoded by COBRAProtein466 [Clostridium_sp._L2-50.fna_assembly.RAST.CDS.203].
- H+ + H2O + 2,5-diamino-6-ribitylamino-4(3H)-pyrimidinone 5'-phosphate => NH3 + 5-Amino-6--5-phosphoribitylaminouracil in the cytosol_0. 2,5-diamino-6-ribitylamino-4(3H)-pyrimidinone 5'-phosphate deaminase (EC 3.5.4.-), encoded by COBRAProtein466 [Clostridium_sp._L2-50.fna_assembly.RAST.CDS.203].

Genes: COBRAProtein6, COBRAProtein34, COBRAProtein279, COBRAProtein455, COBRAProtein466